Glycerophospholipid metabolism in an organism or community that the file does not name
Subsystem of ModelinRefCondition_dgdg183_9_12_15_c (bgoli/cbmpy-dev), a genome-scale metabolic model of an organism or community that the file does not name. It holds 24 reactions.
The model file names no subsystems; reactions are grouped by the subsystem or pathway that their identifiers have in BiGG, VMH, KEGG or MetaCyc, so a group may be only a fragment of its pathway.

- cis-hexadec-9-enoyl-[acyl-carrier protein] (n-C16_1) + Glycerol 3-phosphate -> acyl carrier protein + 1-hexadec-9-enoyl-sn-glycerol 3-phosphate in the cytosol. glycerol-3-phosphate acyltransferase (C16_1) (EC 2.3.1.15), no gene assigned.
- cis-hexadec-9-enoyl-[acyl-carrier protein] (n-C16_1) + 1-hexadec-9-enoyl-sn-glycerol 3-phosphate -> acyl carrier protein + 1,2-dihexadec-9-enoyl-sn-glycerol 3-phosphate in the cytosol. 1-hexadec-7-enoyl-sn-glycerol 3-phosphate O-acyltransferase (n-C16_1) (EC 2.3.1.51), no gene assigned.
- H2O + 1,2-dihexadec-9-enoyl-sn-glycerol 3-phosphate -> Phosphate + 1,2-Diacyl-sn-glycerol (dihexadec-9-enoyl, n-C16_1) in the cytosol. Phosphatidate phosphatase (n-C16_1), no gene assigned.
- H+ + 1,2-dihexadec-9-enoyl-sn-glycerol 3-phosphate + CTP -> Diphosphate + CDP-1,2-dihexadec-9-enoylglycerol in the cytosol. CDP-diacylglycerol synthetase (n-C16_1) (EC 2.7.7.41), no gene assigned.
- CDP-1,2-dihexadec-9-enoylglycerol + Glycerol 3-phosphate -> H+ + CMP + Phosphatidylglycerophosphate (dihexadec-9-enoyl, n-C16_1) in the cytosol. Phosphatidylglycerol synthase (n-C16_1) (EC 2.7.8.5), no gene assigned.
- H2O + Phosphatidylglycerophosphate (dihexadec-9-enoyl, n-C16_1) -> Phosphate + Phosphatidylglycerol (dihexadec-9-enoyl, n-C16_1) in the cytosol. phosphatidylglycerol phosphate phosphatase (n-C16_1) (EC 3.1.3.27), no gene assigned.
- Palmitoyl-ACP (n-C16_0ACP) + Glycerol 3-phosphate -> acyl carrier protein + 1-hexadecanoyl-sn-glycerol 3-phosphate in the cytosol. glycerol-3-phosphate acyltransferase (C16_0) (EC 2.3.1.15), no gene assigned.
- Palmitoyl-ACP (n-C16_0ACP) + 1-hexadecanoyl-sn-glycerol 3-phosphate -> acyl carrier protein + 1,2-dihexadecanoyl-sn-glycerol 3-phosphate in the cytosol. 1-hexadecanoyl-sn-glycerol 3-phosphate O-acyltransferase (n-C16_0) (EC 2.3.1.51), no gene assigned.
- H+ + 1,2-dihexadecanoyl-sn-glycerol 3-phosphate + CTP -> Diphosphate + CDP-1,2-dihexadecanoylglycerol in the cytosol. CDP-diacylglycerol synthetase (n-C16_0) (EC 2.7.7.41), no gene assigned.
- CDP-1,2-dihexadecanoylglycerol + Glycerol 3-phosphate -> H+ + CMP + Phosphatidylglycerophosphate (dihexadecanoyl, n-C16_0) in the cytosol. Phosphatidylglycerol synthase (n-C16_0) (EC 2.7.8.5), no gene assigned.
- H2O + Phosphatidylglycerophosphate (dihexadecanoyl, n-C16_0) -> Phosphate + Phosphatidylglycerol (dihexadecanoyl, n-C16_0) in the cytosol. phosphatidylglycerol phosphate phosphatase (n-C16_0) (EC 3.1.3.27), no gene assigned.
- H2O + 1,2-dihexadecanoyl-sn-glycerol 3-phosphate -> Phosphate + 1,2-Diacyl-sn-glycerol (dihexadecanoyl, n-C16_0) in the cytosol. Phosphatidate phosphatase (n-C16_0) (EC 3.1.3.4), no gene assigned.
- cis-octadec-11-enoyl-[acyl-carrier protein] (n-C18_1) + Glycerol 3-phosphate -> acyl carrier protein + 1-octadec-11-enoyl-sn-glycerol 3-phosphate in the cytosol. glycerol-3-phosphate acyltransferase (C18_1) (EC 2.3.1.15), no gene assigned.
- 1-octadec-11-enoyl-sn-glycerol 3-phosphate + cis-octadec-11-enoyl-[acyl-carrier protein] (n-C18_1) -> acyl carrier protein + 1,2-dioctadec-11-enoyl-sn-glycerol 3-phosphate in the cytosol. 1-octadec-7-enoyl-sn-glycerol 3-phosphate O-acyltransferase (n-C18_1) (EC 2.3.1.51), no gene assigned.
- H+ + 1,2-dioctadec-11-enoyl-sn-glycerol 3-phosphate + CTP -> Diphosphate + CDP-1,2-dioctadec-11-enoylglycerol in the cytosol. CDP-diacylglycerol synthetase (n-C18_1) (EC 2.7.7.41), no gene assigned.
- CDP-1,2-dioctadec-11-enoylglycerol + Glycerol 3-phosphate -> H+ + CMP + Phosphatidylglycerophosphate (dioctadec-11-enoyl, n-C18_1) in the cytosol. Phosphatidylglycerol synthase (n-C18_1) (EC 2.7.8.5), no gene assigned.
- H2O + Phosphatidylglycerophosphate (dioctadec-11-enoyl, n-C18_1) -> Phosphate + Phosphatidylglycerol (dioctadec-enoyl, n-C18_1) in the cytosol. phosphatidylglycerol phosphate phosphatase (n-C18_1) (EC 3.1.3.27), no gene assigned.
- H2O + 1,2-dioctadec-11-enoyl-sn-glycerol 3-phosphate -> Phosphate + 1,2-Diacyl-sn-glycerol (dioctadec-11-enoyl, n-C18_1) in the cytosol. Phosphatidate phosphatase (n-C18_1), no gene assigned.
- Octadecanoyl-ACP (n-C18_0ACP) + Glycerol 3-phosphate -> acyl carrier protein + 1-octadecanoyl-sn-glycerol 3-phosphate in the cytosol. glycerol-3-phosphate acyltransferase (C18_0) (EC 2.3.1.15), no gene assigned.
- 1-octadecanoyl-sn-glycerol 3-phosphate + Octadecanoyl-ACP (n-C18_0ACP) -> acyl carrier protein + 1,2-dioctadecanoyl-sn-glycerol 3-phosphate in the cytosol. 1-octadecanoyl-sn-glycerol 3-phosphate O-acyltransferase (n-C18_0) (EC 2.3.1.51), no gene assigned.
- H2O + 1,2-dioctadecanoyl-sn-glycerol 3-phosphate -> Phosphate + 1,2-Diacyl-sn-glycerol (dioctadecanoyl, n-C18_0) in the cytosol. Phosphatidate phosphatase (n-C18_0), no gene assigned.
- H+ + 1,2-dioctadecanoyl-sn-glycerol 3-phosphate + CTP -> Diphosphate + CDP-1,2-dioctadecanoylglycerol in the cytosol. CDP-diacylglycerol synthetase (n-C18_0) (EC 2.7.7.41), no gene assigned.
- CDP-1,2-dioctadecanoylglycerol + Glycerol 3-phosphate -> H+ + CMP + Phosphatidylglycerophosphate (dioctadecanoyl, n-C18_0) in the cytosol. Phosphatidylglycerol synthase (n-C18_0) (EC 2.7.8.5), no gene assigned.
- H2O + Phosphatidylglycerophosphate (dioctadecanoyl, n-C18_0) -> Phosphate + Phosphatidylglycerol (dioctadecanoyl, n-C18_0) in the cytosol. phosphatidylglycerol phosphate phosphatase (n-C18_0) (EC 3.1.3.27), no gene assigned.